One subsystem of allOutput (diCenzo-GC/S_meliloti_pSymA_swapping), a genome-scale metabolic model of an organism or community that the file does not name: 44 reactions and 32 genes.
The model file names no subsystems; reactions are grouped by the subsystem or pathway that their identifiers have in BiGG, VMH, KEGG or MetaCyc, so a group may be only a fragment of its pathway.

- 2 S-Adenosyl-L-methionine + Precorrin 6B <-> 2 H+ + CO2 + 2 S-Adenosyl-homocysteine + Precorrin 8 in the cytosol. S-Adenosyl-L-methionine:1-precorrin-6Y C5,15-methyltransferase (EC 2.1.1.132), encoded by Annotated_BL225C.CDS.2965 or Annotated_BL225C.CDS.2965.
- S-Adenosyl-L-methionine + Precorrin 3B <-> 2 H+ + S-Adenosyl-homocysteine + Precorrin 4 in the cytosol. S-Adenosyl-L-methionine:precorrin-3B C17-methyltransferase (EC 2.1.1.131), encoded by Annotated_BL225C.CDS.8892 or Annotated_BL225C.CDS.9883.
- S-Adenosyl-L-methionine + Cobalt-precorrin 3 <-> H+ + S-Adenosyl-homocysteine + Cobalt-precorrin 4 in the cytosol. precorrin-3B C17-methyltransferase (EC 2.1.1.131), encoded by Annotated_BL225C.CDS.8892 or Annotated_BL225C.CDS.9883.
- S-Adenosyl-L-methionine + Cobalt-precorrin 6B <-> H+ + S-Adenosyl-homocysteine + Cobalt-precorrin 7 in the cytosol. rxn07588 (EC 2.1.1.-, 2.1.1.132), encoded by Annotated_BL225C.CDS.2965.
- S-Adenosyl-L-methionine + Cobalt-precorrin 7 <-> CO2 + S-Adenosyl-homocysteine + Cobalt-precorrin 8 in the cytosol. rxn07589 (EC 2.1.1.196), encoded by Annotated_BL225C.CDS.2965.
- 2 S-Adenosyl-L-methionine + UroporphyrinogenIII <-> 2 H+ + 2 S-Adenosyl-homocysteine + Precorrin 2 in the cytosol. S-Adenosyl-L-methionine:uroporphyrin-III C-methyltransferase (EC 2.1.1.107), encoded by Annotated_BL225C.CDS.8241 or Annotated_BL225C.CDS.5575 or Annotated_BL225C.CDS.8891.
- H+ + S-Adenosyl-L-methionine + Precorrin 2 <-> S-Adenosyl-homocysteine + Precorrin 3A in the cytosol. S-Adenosyl-L-methionine:precorrin-4 C20-methyltransferase (EC 2.1.1.130), encoded by Annotated_BL225C.CDS.9884.
- S-Adenosyl-L-methionine + Precorrin 4 <-> H+ + S-Adenosyl-homocysteine + Precorrin 5 in the cytosol. S-adenosyl-L-methionine:precorrin-4 C11 methyltransferase (EC 2.1.1.133), encoded by Annotated_BL225C.CDS.9880.
- H2O + S-Adenosyl-L-methionine + Precorrin 5 <-> 2 H+ + Acetate + S-Adenosyl-homocysteine + Precorrin 6A in the cytosol. Precorrin 5 <=> Precorrin 6X (EC 2.1.1.152), encoded by Annotated_BL225C.CDS.9887.
- S-Adenosyl-L-methionine + Cobalt-precorrin 4 <-> S-Adenosyl-homocysteine + Cobalt-precorrin 5 in the cytosol. cobalt-precorrin-4 methyltransferase (EC 2.1.1.133), encoded by Annotated_BL225C.CDS.9880.
- H2O + Cobalt-precorrin 5 <-> H+ + Acetaldehyde + Cobalt-precorrin 5B in the cytosol. rxn07586 (EC 3.7.1.12), encoded by Annotated_BL225C.CDS.8892.
- NADP + Precorrin 6B <-> NADPH + H+ + Precorrin 6A in the cytosol. precorrin-6Y:NADP+ oxidoreductase (EC 1.3.1.54), encoded by Annotated_BL225C.CDS.9882.
- NAD + Precorrin 2 <-> NADH + H+ + Sirohydrochlorin in the cytosol. S-Adenosyl-L-methionine:uroporphyrin-III C-methyltransferase (EC 1.3.1.76), encoded by (Annotated_BL225C.CDS.8241 or Annotated_BL225C.CDS.5575 or Annotated_BL225C.CDS.8891) or (Annotated_BL225C.CDS.8241 or Annotated_BL225C.CDS.5575).
- 2 H+ + Siroheme <-> Fe2+ + Sirohydrochlorin in the cytosol. S-Adenosyl-L-methionine:uroporphyrin-III C-methyltransferase (EC 4.99.1.4), encoded by Annotated_BL225C.CDS.8241 or Annotated_BL225C.CDS.5575.
- Fe2+ + Protoporphyrin <-> 2 H+ + Heme in the cytosol. Protoporphyrin ferro-lyase (EC 4.99.1.1), encoded by Annotated_BL225C.CDS.9767.
- H2O + Farnesyldiphosphate + Heme <-> PPi + hemeO in the cytosol. Heme O synthase (EC 2.5.1.-), encoded by Annotated_BL225C.CDS.566.
- Cobalt-precorrin 8 <-> Cobyrinate in the cytosol. precorrin-8X methylmutase (EC 5.4.1.2, 5.4.99.60), encoded by Annotated_BL225C.CDS.9885.
- 2 H2O + 2 ATP + 2 L-Glutamine + Cobyrinate <-> 2 H+ + 2 Phosphate + 2 ADP + 2 L-Glutamate + Cob(II)yrinate diamide in the cytosol. rxn06979 (EC 6.3.5.11), encoded by Annotated_BL225C.CDS.8890.
- 4 H2O + 4 ATP + 4 L-Glutamine + Adenosyl cobyrinate diamide <-> 4 H+ + 4 Phosphate + 4 ADP + 4 L-Glutamate + Adenosylcobyric acid in the cytosol. adenosylcobyric acid synthase (glutamine-hydrolysing) (EC 6.3.5.10), encoded by Annotated_BL225C.CDS.8909.
- ATP + Adenosylcobyric acid + (R)-1-Aminopropan-2-yl phosphate <-> 2 H+ + Phosphate + ADP + Adenosyl cobinamide phosphate in the cytosol. adenosylcobyric acid:(R)-1-aminopropan-2-yl phosphate ligase (EC 6.3.1.10), encoded by Annotated_BL225C.CDS.8888.
- ATP + Adenosyl cobinamide <-> H+ + ADP + Adenosyl cobinamide phosphate in the cytosol. Adenosyl cobinamide kinase (EC 2.7.1.156), encoded by Annotated_BL225C.CDS.8905.
- H+ + Adenosyl cobinamide phosphate + GTP <-> PPi + Adenosylcobinamide-GDP in the cytosol. Adenosyl cobinamide phosphate guanyltransferase (EC 2.7.7.62), encoded by Annotated_BL225C.CDS.8905.
- alpha-Ribazole + Adenosylcobinamide-GDP <-> Calomide + GMP in the cytosol. Adenosylcobalamin 5'-phosphate synthase (EC 2.7.8.26), encoded by Annotated_BL225C.CDS.8769.
- ATP + Cbl <-> Calomide + Triphosphate in the cytosol. cob(I)alamin adenosyltransferase (EC 2.5.1.17), encoded by Annotated_BL225C.CDS.8902 or Annotated_BL225C.CDS.9604.
- ATP + Cob(I)yrinate diamide <-> Triphosphate + Adenosyl cobyrinate diamide in the cytosol. ATP:cob(I)yrinic acid-a,c-diamide Cobeta-adenosyltransferase (EC 2.5.1.17), encoded by Annotated_BL225C.CDS.8902 or Annotated_BL225C.CDS.9604.
- ATP + Cobinamide <-> Triphosphate + Adenosyl cobinamide in the cytosol. ATP:cobinamide Cobeta-adenosyltransferase (EC 2.5.1.17), encoded by Annotated_BL225C.CDS.8902 or Annotated_BL225C.CDS.9604.
- ATP + Adenosylcobyric acid + 1-Aminopropan-2-ol <-> H+ + Phosphate + ADP + Adenosyl cobinamide in the cytosol. adenosylcobyric acid:(R)-1-aminopropan-2-ol ligase (ADP-forming) (EC 6.3.1.10), encoded by Annotated_BL225C.CDS.8888.
- Adenosyl cobinamide + GTP <-> H+ + GDP + Adenosyl cobinamide phosphate in the cytosol. rxn04413 (EC 2.7.1.156), encoded by Annotated_BL225C.CDS.8905.
- Co2+ + H2O + ATP + Hydrogenobyrinate diamide <-> 2 H+ + Phosphate + ADP + Cob(II)yrinate diamide in the cytosol. cobaltochelatase (EC 6.6.1.2), encoded by Annotated_BL225C.CDS.9635 or Annotated_BL225C.CDS.9636.
- 2 Cob(II)yrinate diamide + FMNH2 <-> 2 H+ + FMN + 2 Cob(I)yrinate diamide in the cytosol. cob(II)yrinic acid-a,c-diamide:FMN oxidoreductase (EC 1.16.8.1), encoded by Annotated_BL225C.CDS.8727.
- H+ + Precorrin 8 <-> Hydrogenobyrinate in the cytosol. Precorrin 8X 11,12-methylmutase (EC 5.4.1.2, 5.4.99.61), encoded by Annotated_BL225C.CDS.9885.
- NADPH + H+ + Cobalt-precorrin 6 <-> NADP + Cobalt-precorrin 6B in the cytosol. precorrin-6A reductase (EC 1.3.1.54), encoded by Annotated_BL225C.CDS.9882.
- tRNA-Glu + H+ + ATP + L-Glutamine -> PPi + AMP + L-Glutamyl-tRNA-Glu in the cytosol. L-Glutamyl-tRNA(Glu) synthetase (EC 6.1.1.17, 6.1.1.24), encoded by Annotated_BL225C.CDS.9865.
- 2 5-Aminolevulinate -> 2 H2O + H+ + Porphobilinogen in the cytosol. 5-Aminolevulinate hydro-lyase(adding 5-aminolevulinate and (EC 4.2.1.24), encoded by Annotated_BL225C.CDS.894.
- H2O + 4 Porphobilinogen -> 4 NH3 + Hydroxymethylbilane in the cytosol. Porphobilinogen ammonia-lyase (polymerizing) (EC 2.5.1.61, 4.3.1.8), encoded by Annotated_BL225C.CDS.10040.
- Hydroxymethylbilane <-> H2O + UroporphyrinogenIII in the cytosol. Hydroxymethylbilane hydro-lyase(cyclizing) (EC 4.2.1.75), encoded by Annotated_BL225C.CDS.10041.
- 4 H+ + UroporphyrinogenIII <-> 4 CO2 + CoproporphyrinogenIII in the cytosol. Uroporphyrinogen-III carboxy-lyase (EC 4.1.1.37), encoded by Annotated_BL225C.CDS.10242.
- 2 H+ + O2 + CoproporphyrinogenIII <-> 2 H2O + 2 CO2 + ProtoporphyrinogenIX in the cytosol. Coproporphyrinogen:oxygen oxidoreductase(decarboxylating) (EC 1.3.3.3), encoded by Annotated_BL225C.CDS.1691.
- 3 O2 + 2 ProtoporphyrinogenIX -> 6 H2O + 2 Protoporphyrin in the cytosol. Protoporphyrinogen-IX:oxygen oxidoreductase (EC 1.3.3.4), encoded by unknown gene.
- 2 S-Adenosyl-L-methionine + CoproporphyrinogenIII <-> 2 CO2 + ProtoporphyrinogenIX + 2 L-Methionine + 2 5'-Deoxyadenosine in the cytosol. coproporphyrinogen-III:S-adenosyl-L-methionine (EC 1.3.98.3, 1.3.99.22), encoded by Annotated_BL225C.CDS.11700.
- Dimethylbenzimidazole + Nicotinate ribonucleotide <-> H+ + alpha-Ribazole 5'-phosphate + Niacin in the cytosol. Nicotinate-nucleotide:dimethylbenzimidazole (EC 2.4.2.21), encoded by Annotated_BL225C.CDS.8768.
- H2O + alpha-Ribazole 5'-phosphate -> H+ + Phosphate + alpha-Ribazole in the cytosol. alpha-ribazole 5-phosphate phosphatase (EC 3.1.3.73), encoded by unknown gene.
- 4 H+ + UroporphyrinogenI <-> 4 CO2 + CoproporphyrinogenI in the cytosol. Uroporphyrinogen I carboxy-lyase (EC 4.1.1.37), encoded by Annotated_BL225C.CDS.10242.
- H+ + L-Threonine phosphate -> CO2 + (R)-1-Aminopropan-2-yl phosphate in the cytosol. L-threonine-O-3-phosphate carboxy-lyase (EC 4.1.1.81), encoded by Annotated_BL225C.CDS.8889.

Genes: Annotated_BL225C.CDS.2965, Annotated_BL225C.CDS.9882, Annotated_BL225C.CDS.8892, Annotated_BL225C.CDS.9883, Annotated_BL225C.CDS.8769, Annotated_BL225C.CDS.8909, Annotated_BL225C.CDS.8888, Annotated_BL225C.CDS.9865, Annotated_BL225C.CDS.8890, Annotated_BL225C.CDS.894, Annotated_BL225C.CDS.10040, Annotated_BL225C.CDS.9767, Annotated_BL225C.CDS.8241, Annotated_BL225C.CDS.5575, Annotated_BL225C.CDS.10041, Annotated_BL225C.CDS.8891, Annotated_BL225C.CDS.10242, Annotated_BL225C.CDS.1691, Annotated_BL225C.CDS.9884, Annotated_BL225C.CDS.8768, Annotated_BL225C.CDS.9885, Annotated_BL225C.CDS.9880, Annotated_BL225C.CDS.9887, Annotated_BL225C.CDS.8902, Annotated_BL225C.CDS.9604, Annotated_BL225C.CDS.8905, Annotated_BL225C.CDS.8889, Annotated_BL225C.CDS.11700, Annotated_BL225C.CDS.566, Annotated_BL225C.CDS.9635, Annotated_BL225C.CDS.9636, Annotated_BL225C.CDS.8727

Subsystem: Porphyrin and chlorophyll metabolism